Metabolism of xenobiotics by cytochrome P450 in Gardnerella vaginalis
Subsystem of 2702.343 (emmamglass/bacterialvaginosis_interactions), a genome-scale metabolic model of Gardnerella vaginalis. It holds 20 reactions and 2 genes.
The model file names no subsystems; reactions are grouped by the subsystem or pathway that their identifiers have in BiGG, VMH, KEGG or MetaCyc, so a group may be only a fragment of its pathway.
Identifiers like gvg:HMPREF0421_20841 are KEGG genes, often of other species, which seem to stand in for this genome's matching genes.

1. Trichloroethanol:NAD+ oxidoreductase (rxn32682_c), EC 1.1.1.1
   Chloral hydrate + NADH + H+ <=> Trichloroethanol + H2O + NAD  (cytosol)
   Genes: gvg:HMPREF0421_20841

2. glutathione-S-transferase (rxn16246_c), EC 2.5.1.18
   2,3-Epoxyaflatoxin B1 + GSH <=> Aflatoxin B1exo-8,9-epoxide-GSH  (cytosol)
   Genes: abs:AZOBR_p1130155

3. 1,1-Dichloroethylene-Epoxide:Glutathione S-(Chloroepoxyethyl)Transferase [2-(S-Glutathionyl)Acetyl-Chloride-Forming] (rxn04895_c), EC 2.5.1.18
   2,2-Dichlorooxirane + GSH <=> 2-(S-Glutathionyl)acetyl chloride + H+ + Cl-  (cytosol)
   Genes: abs:AZOBR_p1130155

4. Trichloroethene:Glutathione S-(1,2-Dichlorovinyl)Transferase (rxn04903_c), EC 2.5.1.18
   TCE + GSH <=> DCVG + H+ + Cl-  (cytosol)
   Genes: abs:AZOBR_p1130155

5. 2-(S-Glutathionyl)Acetyl-Chloride:Glutathione 2-(S-Glutathionyl)Acetyltransferase (rxn07181_c), EC 2.5.1.18
   GSH + 2-(S-Glutathionyl)acetyl chloride <=> 2-(S-Glutathionyl)acetyl glutathione + H+ + Cl-  (cytosol)
   Genes: abs:AZOBR_p1130155

6. Chloroacetyl-Chloride:Glutathione S-Chloroacetyltransferase (rxn04896_c), EC 2.5.1.18
   Chloroacetyl chloride + GSH <=> S-(2-Chloroacetyl)glutathione + H+ + Cl-  (cytosol)
   Genes: abs:AZOBR_p1130155

7. 1-Nitro-5-Hydroxy-6-Glutathionyl-5,6-Dihydronaphthalene Glutathione-Lyase (Epoxide-Forming) (rxn04832_c), EC 2.5.1.18
   1-Nitronaphthalene-5,6-oxide + GSH <=> 1-Nitro-5-hydroxy-6-glutathionyl-5,6-dihydronaphthalene  (cytosol)
   Genes: abs:AZOBR_p1130155

8. 1-Nitro-7-Hydroxy-8-Glutathionyl-7,8-Dihydronaphthalene Glutathione-Lyase (Epoxide-Forming) (rxn04830_c), EC 2.5.1.18
   1-Nitronaphthalene-7,8-oxide + GSH <=> 1-Nitro-7-hydroxy-8-glutathionyl-7,8-dihydronaphthalene  (cytosol)
   Genes: abs:AZOBR_p1130155

9. 2,3-Dihydro-2-S-Glutathionyl-3-Hydroxy Bromobenzene Glutathione-Lyase (Epoxide-Forming) (rxn04873_c), EC 2.5.1.18
   Bromobenzene-2,3-oxide + GSH <=> 2,3-Dihydro-2-S-glutathionyl-3-hydroxy bromobenzene  (cytosol)
   Genes: abs:AZOBR_p1130155

10. 7,8-dihydro-7-hydroxy-8-S-glutathionyl-benzo[a]pyrene hydrolase (rxn15652_c), EC 2.5.1.18
   Benzo[a]pyrene-cis-7,8-dihydrodiol + GSH <=> 7,8-Dihydro-7-hydroxy-8-S-glutathionyl-benzo[a]pyrene + H2O  (cytosol)
   Genes: abs:AZOBR_p1130155

11. (1S)-Hydroxy-(2S)-Glutathionyl-1,2-Dihydronaphthalene Glutathione-Lyase (Epoxide-Forming) (rxn04811_c), EC 2.5.1.18
   (1S,2R)-Naphthalene epoxide + GSH <=> (1S)-Hydroxy-(2S)-glutathionyl-1,2-dihydronaphthalene  (cytosol)
   Genes: abs:AZOBR_p1130155

12. S-(2,2-Dichloro-1-Hydroxy)Ethyl-Glutathione 2,2-Dichloroacetaldehyde-Lyase (Glutathione-Forming) (rxn04894_c), EC 2.5.1.18
   2,2-Dichloroacetaldehyde + GSH <=> S-(2,2-Dichloro-1-hydroxy)ethyl glutathione  (cytosol)
   Genes: abs:AZOBR_p1130155

13. 4,5-Dihydro-4-Hydroxy-5-S-Glutathionyl-Benzo[A]Pyrene Glutathione-Lyase (Epoxide-Forming) (rxn04886_c), EC 2.5.1.18
   Benzo[a]pyrene-4,5-oxide + GSH <=> 4,5-Dihydro-4-hydroxy-5-S-glutathionyl-benzo[a]pyrene  (cytosol)
   Genes: abs:AZOBR_p1130155

14. 2-Bromoacetaldehyde:Glutathione S-(Formylmethyl)Transferase (rxn31883_c), EC 2.5.1.18
   2-Bromoacetaldehyde + GSH <=> HBr + S-(Formylmethyl)glutathione + H+  (cytosol)
   Genes: abs:AZOBR_p1130155

15. 1,2-Dibromoethane:Glutathione Ethylenetransferase (rxn32152_c), EC 2.5.1.18
   1,2-Dibromoethane + GSH <=> Glutathione episulfonium ion + H+ + 2 HBr  (cytosol)
   Genes: abs:AZOBR_p1130155

16. (1R)-Glutathionyl-(2R)-Hydroxy-1,2-Dihydronaphthalene Glutathione-Lyase (Epoxide-Forming) (rxn04810_c), EC 2.5.1.18
   GSH + (1S,2R)-Naphthalene epoxide <=> (1R)-Glutathionyl-(2R)-hydroxy-1,2-dihydronaphthalene  (cytosol)
   Genes: abs:AZOBR_p1130155

17. 3,4-Dihydro-3-Hydroxy-4-S-Glutathionyl Bromobenzene Glutathione-Lyase (Epoxide-Forming) (rxn04872_c), EC 2.5.1.18
   Bromobenzene-3,4-oxide + GSH <=> 3,4-Dihydro-3-hydroxy-4-S-glutathionyl bromobenzene  (cytosol)
   Genes: abs:AZOBR_p1130155

18. 1-Nitro-5-Glutathionyl-6-Hydroxy-5,6-Dihydronaphthalene Glutathione-Lyase (Epoxide-Forming) (rxn04833_c), EC 2.5.1.18
   GSH + 1-Nitronaphthalene-5,6-oxide <=> 1-Nitro-5-glutathionyl-6-hydroxy-5,6-dihydronaphthalene  (cytosol)
   Genes: abs:AZOBR_p1130155

19. (1R)-Hydroxy-(2R)-Glutathionyl-1,2-Dihydronaphthalene Glutathione-Lyase (Epoxide-Forming) (rxn04809_c), EC 2.5.1.18
   (1R,2S)-Naphthalene epoxide + GSH <=> (1R)-Hydroxy-(2R)-glutathionyl-1,2-dihydronaphthalene  (cytosol)
   Genes: abs:AZOBR_p1130155

20. 1-Nitro-7-Glutathionyl-8-Hydroxy-7,8-Dihydronaphthalene Glutathione-Lyase (Epoxide-Forming) (rxn04831_c), EC 2.5.1.18
   GSH + 1-Nitronaphthalene-7,8-oxide <=> 1-Nitro-7-glutathionyl-8-hydroxy-7,8-dihydronaphthalene  (cytosol)
   Genes: abs:AZOBR_p1130155